A KEGG organism pathway
Organism: Bacillus mycoides ATCC 6462 (Prokaryotes > Bacteria > Bacilli > Bacillus)
The steps and any description are KEGG's general ones. This genome's genes are matched to them by orthology.

Reactions:
* di-trans,poly-cis-Undecaprenyl diphosphate => di-trans,poly-cis-Undecaprenyl phosphate. di-trans,poly-cis-Undecaprenyl diphosphate + H2O <=> di-trans,poly-cis-Undecaprenyl phosphate + Orthophosphate (R05627, EC 3.6.1.27). Catalysed by undecaprenyl-diphosphatase: uppP (BG05_194), BG05_3383, uppP (BG05_4508), BG05_5242; undecaprenyl-diphosphatase: BG05_1278, BG05_3027, BG05_3337.
* UDP-N-acetyl-D-glucosamine + di-trans,poly-cis-Undecaprenyl phosphate => beta-GlcNAc-P-undecaprenol. UDP-N-acetyl-D-glucosamine + di-trans,poly-cis-Undecaprenyl phosphate <=> UDP + beta-GlcNAc-P-undecaprenol (R12808). Catalysed by lipoteichoic acid polyisoprenyl-phosphate beta-N-acetylglucosaminyltransferase: BG05_578.
* beta-GlcNAc-P-undecaprenol + Polyglycerolphosphate lipoteichoic acid => (DAG)1 (Glc)2 (GlcNAc)1 (Gro)2 (*)1 (P)2. n beta-GlcNAc-P-undecaprenol + Polyglycerolphosphate lipoteichoic acid <=> n di-trans,poly-cis-Undecaprenyl phosphate + G13185 (R12811). Catalysed by lipoteichoic acid glycosylation protein: BG05_579.
* D-Alanine + (DAG)1 (Glc)2 (GlcNAc)1 (Gro)2 (*)1 (P)2 => (Ala)1 (DAG)1 (Glc)2 (GlcNAc)1 (Gro)2 (*)1 (P)2. ATP + D-Alanine + G13185 <=> AMP + Diphosphate + G13186 (R12812, EC 6.1.1.13). Catalysed by D-alanine--poly(phosphoribitol) ligase subunit 1: dltA (BG05_4520); membrane protein involved in D-alanine export: dltB (BG05_2844), dltB (BG05_4521); D-alanine transfer protein: dltD (BG05_3177), dltD (BG05_4523); D-alanine--poly(phosphoribitol) ligase subunit 2: dltC (BG05_2845), dltC (BG05_4522).
* D-Alanine + (DAG)1 (Gal)2 (Glc)1 (Gro)2 (*)1 (P)2 => (Ala)1 (DAG)1 (Gal)2 (Glc)1 (Gro)2 (*)1 (P)2. ATP + D-Alanine + G13192 <=> AMP + Diphosphate + G13193 (R12904, EC 6.1.1.13). Catalysed by D-alanine--poly(phosphoribitol) ligase subunit 1: dltA; membrane protein involved in D-alanine export: dltB; D-alanine transfer protein: dltD; D-alanine--poly(phosphoribitol) ligase subunit 2: dltC.
* UDP-N-acetyl-D-glucosamine + di-trans,poly-cis-Undecaprenyl phosphate => N-Acetyl-alpha-D-glucosaminyl-diphospho-ditrans,octacis-undecaprenol. UDP-N-acetyl-D-glucosamine + di-trans,poly-cis-Undecaprenyl phosphate <=> N-Acetyl-alpha-D-glucosaminyl-diphospho-ditrans,octacis-undecaprenol + UMP (R12859, EC 2.7.8.33). Catalysed by UDP-GlcNAc:undecaprenyl-phosphate/decaprenyl-phosphate GlcNAc-1-phosphate transferase: BG05_847.
* N-Acetyl-alpha-D-glucosaminyl-diphospho-ditrans,octacis-undecaprenol + UDP-N-acetyl-D-mannosamine => N-Acetyl-beta-D-mannosaminyl-(1->4)-N-acetyl-alpha-D-glucosaminyl-diphospho-ditrans,octacis-undecaprenol. UDP-N-acetyl-D-mannosamine + N-Acetyl-alpha-D-glucosaminyl-diphospho-ditrans,octacis-undecaprenol <=> N-Acetyl-beta-D-mannosaminyl-(1->4)-N-acetyl-alpha-D-glucosaminyl-diphospho-ditrans,octacis-undecaprenol + UDP (R06129, EC 2.4.1.187). Catalysed by N-acetylglucosaminyldiphosphoundecaprenol N-acetyl-beta-D-mannosaminyltransferase: BG05_590.
* N-Acetyl-beta-D-mannosaminyl-(1->4)-N-acetyl-alpha-D-glucosaminyl-diphospho-ditrans,octacis-undecaprenol + CDP-glycerol => 4-O-[(2R)-1-Glycerophospho]-N-acetyl-beta-D-mannosaminyl-(1->4)-N-acetyl-alpha-D-glucosaminyl-diphospho-ditrans,octacis-undecaprenol. CDP-glycerol + N-Acetyl-beta-D-mannosaminyl-(1->4)-N-acetyl-alpha-D-glucosaminyl-diphospho-ditrans,octacis-undecaprenol <=> CMP + 4-O-[(2R)-1-Glycerophospho]-N-acetyl-beta-D-mannosaminyl-(1->4)-N-acetyl-alpha-D-glucosaminyl-diphospho-ditrans,octacis-undecaprenol (R12860, EC 2.7.8.44). Catalysed by teichoic acid glycerol-phosphate primase: BG05_726.
* CDP-glycerol + 4-O-[(2R)-1-Glycerophospho]-N-acetyl-beta-D-mannosaminyl-(1->4)-N-acetyl-alpha-D-glucosaminyl-diphospho-ditrans,octacis-undecaprenol => PolyGroP-WTA. n CDP-glycerol + 4-O-[(2R)-1-Glycerophospho]-N-acetyl-beta-D-mannosaminyl-(1->4)-N-acetyl-alpha-D-glucosaminyl-diphospho-ditrans,octacis-undecaprenol <=> n CMP + PolyGroP-WTA (R12861, EC 2.7.8.12). Catalysed by CDP-glycerol glycerophosphotransferase: BG05_727, BG05_729.
* D-Alanine + alpha-Glycosylated WTA => (Ala)1 (Glc)1 (GlcNAc)1 (Gro)2 (ManNAc)1 (*)1 (P)2 (PP-Und)1. ATP + D-Alanine + alpha-Glycosylated WTA <=> AMP + Diphosphate + G13180 (R12863, EC 6.1.1.13). Catalysed by D-alanine--poly(phosphoribitol) ligase subunit 1: dltA; membrane protein involved in D-alanine export: dltB; D-alanine transfer protein: dltD; D-alanine--poly(phosphoribitol) ligase subunit 2: dltC.
* D-Alanine + beta-Glycosylated WTA => (Ala)1 (Glc)1 (GlcNAc)1 (Gro)1 (ManNAc)1 (Rib-ol)2 (*)1 (P)3 (PP-Und)1. ATP + D-Alanine + beta-Glycosylated WTA <=> AMP + Diphosphate + G13171 (R12867, EC 6.1.1.13). Catalysed by D-alanine--poly(phosphoribitol) ligase subunit 1: dltA; membrane protein involved in D-alanine export: dltB; D-alanine transfer protein: dltD; D-alanine--poly(phosphoribitol) ligase subunit 2: dltC.
* D-Alanine + alpha-O-GlcNAcylated WTA => (Ala)1 (GlcNAc)2 (Gro)2 (ManNAc)1 (Rib-ol)1 (*)1 (P)3 (PP-Und)1. ATP + D-Alanine + alpha-O-GlcNAcylated WTA <=> AMP + Diphosphate + G13175 (R12871, EC 6.1.1.13). Catalysed by D-alanine--poly(phosphoribitol) ligase subunit 1: dltA; membrane protein involved in D-alanine export: dltB; D-alanine transfer protein: dltD; D-alanine--poly(phosphoribitol) ligase subunit 2: dltC.
* D-Alanine + beta-O-GlcNAcylated WTA => (Ala)1 (GlcNAc)2 (Gro)2 (ManNAc)1 (Rib-ol)1 (*)1 (P)3 (PP-Und)1. ATP + D-Alanine + beta-O-GlcNAcylated WTA <=> AMP + Diphosphate + G13177 (R12873, EC 6.1.1.13). Catalysed by D-alanine--poly(phosphoribitol) ligase subunit 1: dltA; membrane protein involved in D-alanine export: dltB; D-alanine transfer protein: dltD; D-alanine--poly(phosphoribitol) ligase subunit 2: dltC.
* D-Alanine + (GlcNAc)2 (Gro)2 (ManNAc)1 (Rib-ol)1 (*)1 (P)3 (PP-Und)1 => (Ala)1 (GlcNAc)2 (Gro)2 (ManNAc)1 (Rib-ol)1 (*)1 (P)3 (PP-Und)1. ATP + D-Alanine + G13178 <=> AMP + Diphosphate + G13179 (R12875, EC 6.1.1.13). Catalysed by D-alanine--poly(phosphoribitol) ligase subunit 1: dltA; membrane protein involved in D-alanine export: dltB; D-alanine transfer protein: dltD; D-alanine--poly(phosphoribitol) ligase subunit 2: dltC.
* UDP-N-acetyl-alpha-D-glucosamine => UDP-2-acetamido-4-dehydro-2,6-dideoxyglucose. UDP-N-acetyl-alpha-D-glucosamine <=> UDP-2-acetamido-4-dehydro-2,6-dideoxyglucose + H2O (R10266, EC 4.2.1.135). Catalysed by UDP-N-acetylglucosamine 4,6-dehydratase: BG05_735, BG05_768.
* UDP-D-glucose + 1,2-Diacyl-sn-glycerol => beta-Glc-DAG. UDP-D-glucose + 1,2-Diacyl-sn-glycerol <=> UDP + beta-Glc-DAG (R12898, EC 2.4.1.315). Catalysed by processive 1,2-diacylglycerol beta-glucosyltransferase: ugtP (BG05_19).
* UDP-D-glucose + beta-Glc-DAG => Glc2-DAG. UDP-D-glucose + beta-Glc-DAG <=> UDP + Glc2-DAG (R12899, EC 2.4.1.315). Catalysed by processive 1,2-diacylglycerol beta-glucosyltransferase: ugtP.
* Phosphatidylglycerol + Glc2-DAG => GroP-Glc2DAG. Phosphatidylglycerol + Glc2-DAG <=> 1,2-Diacyl-sn-glycerol + GroP-Glc2DAG (R12900, EC 2.7.8.20). Catalysed by lipoteichoic acid synthase: BG05_2259, BG05_3081, BG05_4474, BG05_817.
* Phosphatidylglycerol + GroP-Glc2DAG => Polyglycerolphosphate lipoteichoic acid. n Phosphatidylglycerol + GroP-Glc2DAG <=> n 1,2-Diacyl-sn-glycerol + Polyglycerolphosphate lipoteichoic acid (R12901). Catalysed by lipoteichoic acid synthase: BG05_2259, BG05_3081, BG05_4474, BG05_817.
* Phosphatidylglycerol + GroP-Gal-Glc-DAG => Polyglycerolphosphate lipoteichoic acid. n Phosphatidylglycerol + GroP-Gal-Glc-DAG <=> n 1,2-Diacyl-sn-glycerol + Polyglycerolphosphate lipoteichoic acid (R12813). Catalysed by lipoteichoic acid synthase: BG05_2259, BG05_3081, BG05_4474, BG05_817.

This pathway is Teichoic acid biosynthesis - Bacillus mycoides ATCC 6462.
KEGG pathway bmyo00552
Class: Metabolism > Glycan biosynthesis and metabolism

Teichoic acids (TAs) are a class of cell surface glycopolymers found in the cell wall of Gram-positive bacteria. They are anionic polymers consisting of glycerol phosphate (GroP) or ribitol phosphate (RboP) repeat units linked by phosphodiester bonds. There are two types of teichoic acids: wall teichoic acid (WTA), which is attached to peptidoglycan by a disaccharide linkage unit, and lipoteichoic acid (LTA), which is attached to the plasma membrane by the Glc-DAG anchor. The repat units of both WTA and LTA may further be modified by glycosyl residues and/or D-alanine esters, generating structural variations.
